SRR9222326.asm1 (Gibbons-Lab/2021_microbiome_course_data): Fructose and mannose metabolism
Organism: an organism or community that the file does not name
8 reactions and 6 genes.
The model file names no subsystems; reactions are grouped by the subsystem or pathway that their identifiers have in BiGG, VMH, KEGG or MetaCyc, so a group may be only a fragment of its pathway.

1. A6PAG
   ATP + D-Galactose → ADP + D-Galactose 6-phosphate + H+  (cytosol)
   Genes: k141_20_22

2. A6PAG2
   ATP + Beta D-Galactose → ADP + D-Galactose 6-phosphate + H+  (cytosol)
   Genes: k141_20_22

3. CD6P
   CTP + D-Fructose 6-phosphate → CDP + D-Fructose 1,6-bisphosphate + H+  (cytosol)
   Genes: k141_127_104

4. D Fructose 1 phosphate D glyceraldehyde 3 phosphate lyase (FBA2), EC 4.1.2.13
   D-Fructose 1-phosphate ⇌ Dihydroxyacetone phosphate + D-Glyceraldehyde  (cytosol)
   Genes: k141_159_53

5. ID6P
   D-Fructose 6-phosphate + ITP → D-Fructose 1,6-bisphosphate + H+ + IDP  (cytosol)
   Genes: k141_127_104

6. Mannose 1 phosphate guanylyltransferase (MAN1PT), EC 2.7.7.13
   GTP + H+ + D-Mannose 1-phosphate → GDP-D-mannose + Diphosphate  (cytosol)
   Genes: k141_143_3 or k141_144_10

7. D sorbitol dehydrogenase  D fructose producing (SBTD_D2), EC 1.1.1.14, 1.1.1.15
   NAD+ + D-Sorbitol → D-Fructose + H+ + NADH  (cytosol)
   Genes: k141_112_251

8. UTP:D-fructose-6-phosphate 1-phosphotransferase EC:2.7.1.11 (r0191)
   D-Fructose 6-phosphate + UTP → D-Fructose 1,6-bisphosphate + H+ + UDP  (cytosol)
   Genes: k141_127_104

Genes: k141_20_22, k141_127_104, k141_159_53, k141_143_3, k141_144_10, k141_112_251